One subsystem of AGORA2 Bacteroides uniformis dnLKV2, a genome-scale metabolic model of Bacteroides uniformis dnLKV2, version 2.01: 108 reactions and 18 genes.

reaction | equation | compartment | EC | gene rule | PMID
2-methylpropionyl-ACPmalonyl-[acyl-carrier-protein] C-acyltransferase (decarboxylating) | 2-methylpropionyl-ACP,isobutyryl-ACP + H+ + Malonyl-[acyl-carrier protein] => 4-methyl-3-oxo-pentanoyl-ACP + acyl carrier protein + CO2 | cytosol | 2.3.1.41 | C801_RS01150 and (C801_RS12415 or C801_RS19555 or C801_RS18025) | -
4-methyl-3-oxo-pentanoyl-ACPNADP+ oxidoreductase | 4-methyl-3-oxo-pentanoyl-ACP + H+ + NADPH <=> 4-methyl-3-hydroxy-pentanoyl-ACP + NADP+ | cytosol | 1.1.1.100 | C801_RS17560 or C801_RS12725 or C801_RS12400 | -
3-methylbutanoyl-ACPmalonyl-[acyl-carrier-protein] C-acyltransferase (decarboxylating) | 3-methylbutanoyl-ACP,isovaleryl-ACP + H+ + Malonyl-[acyl-carrier protein] => 5-methyl-3-oxo-hexanoyl-ACP + acyl carrier protein + CO2 | cytosol | 2.3.1.41 | (C801_RS12415 or C801_RS19555 or C801_RS18025) and C801_RS01150 | -
5-methyl-3-oxo-hexanoyl-ACPNADP+ oxidoreductase | 5-methyl-3-oxo-hexanoyl-ACP + H+ + NADPH <=> 5-methyl-3-hydroxy-hexanoyl-ACP + NADP+ | cytosol | 1.1.1.100 | C801_RS17560 or C801_RS12725 or C801_RS12400 | -
5-methyl-3-hydroxy-hexanoyl-ACP hydro-lyase | 5-methyl-3-hydroxy-hexanoyl-ACP => 5-methyl-trans-hex-2-enoyl-ACP + H2O | cytosol | 4.2.1.59 | - | -
5-methyl-trans-hex-2-enoyl-ACPNAD+ oxidoreductase (A-specific) | 5-methyl-trans-hex-2-enoyl-ACP + H+ + NADH => 5-methyl-hexanoyl-ACP + NAD+ | cytosol | 1.3.1.9 | C801_RS16365 | -
5-methyl-hexanoyl-ACPmalonyl-[acyl-carrier-protein] C-acyltransferase (decarboxylating) | 5-methyl-hexanoyl-ACP + H+ + Malonyl-[acyl-carrier protein] => 7-methyl-3-oxo-octanoyl-ACP + acyl carrier protein + CO2 | cytosol | 2.3.1.41 | C801_RS01150 and (C801_RS18025 or C801_RS12415 or C801_RS19555) | -
7-methyl-3-oxo-octanoyl-ACPNADP+ oxidoreductase | 7-methyl-3-oxo-octanoyl-ACP + H+ + NADPH <=> 7-methyl-3-hydroxy-octanoyl-ACP + NADP+ | cytosol | 1.1.1.100 | C801_RS17560 or C801_RS12400 or C801_RS12725 | -
7-methyl-3-hydroxy-octanoyl-ACP hydro-lyase | 7-methyl-3-hydroxy-octanoyl-ACP => 7-methyl-trans-oct-2-enoyl-ACP + H2O | cytosol | 4.2.1.59 | - | -
7-methyl-trans-oct-2-enoyl-ACPNAD+ oxidoreductase (A-specific) | 7-methyl-trans-oct-2-enoyl-ACP + H+ + NADH => 7-methyl-octanoyl-ACP + NAD+ | cytosol | 1.3.1.9 | C801_RS16365 | -
7-methyl-octanoyl-ACPmalonyl-[acyl-carrier-protein] C-acyltransferase (decarboxylating) | 7-methyl-octanoyl-ACP + H+ + Malonyl-[acyl-carrier protein] => 9-methyl-3-oxo-decanoyl-ACP + acyl carrier protein + CO2 | cytosol | 2.3.1.41 | (C801_RS18025 or C801_RS19555 or C801_RS12415) and C801_RS01150 | -
9-methyl-3-oxo-decanoyl-ACPNADP+ oxidoreductase | 9-methyl-3-oxo-decanoyl-ACP + H+ + NADPH <=> 9-methyl-3-hydroxy-decanoyl-ACP + NADP+ | cytosol | 1.1.1.100 | C801_RS12400 or C801_RS12725 or C801_RS17560 | -
9-methyl-3-hydroxy-decanoyl-ACP hydro-lyase | 9-methyl-3-hydroxy-decanoyl-ACP => 9-methyl-trans-dec-2-enoyl-ACP + H2O | cytosol | 4.2.1.59 | - | -
9-methyl-trans-dec-2-enoyl-ACPNAD+ oxidoreductase (A-specific) | 9-methyl-trans-dec-2-enoyl-ACP + H+ + NADH => 9-methyl-decanoyl-ACP + NAD+ | cytosol | 1.3.1.9 | C801_RS16365 | -
9-methyl-decanoyl-ACPmalonyl-[acyl-carrier-protein] C-acyltransferase (decarboxylating) | 9-methyl-decanoyl-ACP + H+ + Malonyl-[acyl-carrier protein] => 11-methyl-3-oxo-dodecanoyl-ACP + acyl carrier protein + CO2 | cytosol | 2.3.1.41 | (C801_RS18025 or C801_RS12415 or C801_RS19555) and C801_RS01150 | -
11-methyl-3-oxo-dodecanoyl-ACPNADP+ oxidoreductase | 11-methyl-3-oxo-dodecanoyl-ACP + H+ + NADPH <=> 11-methyl-3-hydroxy-dodecanoyl-ACP + NADP+ | cytosol | 1.1.1.100 | C801_RS17560 or C801_RS12725 or C801_RS12400 | -
11-methyl-3-hydroxy-dodecanoyl-ACP hydro-lyase | 11-methyl-3-hydroxy-dodecanoyl-ACP => 11-methyl-trans-dodec-2-enoyl-ACP + H2O | cytosol | 4.2.1.59 | - | -
11-methyl-trans-dodec-2-enoyl-ACPNAD+ oxidoreductase (A-specific) | 11-methyl-trans-dodec-2-enoyl-ACP + H+ + NADH => 11-methyl-dodecanoyl-ACP + NAD+ | cytosol | 1.3.1.9 | C801_RS16365 | -
11-methyl-dodecanoyl-ACPmalonyl-[acyl-carrier-protein] C-acyltransferase (decarboxylating) | 11-methyl-dodecanoyl-ACP + H+ + Malonyl-[acyl-carrier protein] => 13-methyl-3-oxo-tetra-decanoyl-ACP + acyl carrier protein + CO2 | cytosol | 2.3.1.41 | C801_RS01150 and (C801_RS12415 or C801_RS19555 or C801_RS18025) | -
13-methyl-3-oxo-tetra-decanoyl-ACPNADP+ oxidoreductase | 13-methyl-3-oxo-tetra-decanoyl-ACP + H+ + NADPH <=> 13-methyl-3-hydroxy-tetra-decanoyl-ACP + NADP+ | cytosol | 1.1.1.100 | C801_RS17560 or C801_RS12400 or C801_RS12725 | -
13-methyl-3-hydroxy-tetra-decanoyl-ACP hydro-lyase | 13-methyl-3-hydroxy-tetra-decanoyl-ACP => 13-methyl-trans-tetra-dec-2-enoyl-ACP + H2O | cytosol | 4.2.1.59 | - | -
13-methyl-trans-tetra-dec-2-enoyl-ACPNAD+ oxidoreductase (A-specific) | 13-methyl-trans-tetra-dec-2-enoyl-ACP + H+ + NADH => 13-methyl-tetra-decanoyl-ACP + NAD+ | cytosol | 1.3.1.9 | C801_RS16365 | -
13-methyl-tetra-decanoyl-ACPmalonyl-[acyl-carrier-protein] C-acyltransferase (decarboxylating) | 13-methyl-tetra-decanoyl-ACP + H+ + Malonyl-[acyl-carrier protein] => 15-methyl-3-oxo-hexa-decanoyl-ACP + acyl carrier protein + CO2 | cytosol | 2.3.1.41 | C801_RS01150 and (C801_RS12415 or C801_RS19555 or C801_RS18025) | -
15-methyl-3-oxo-hexa-decanoyl-ACPNADP+ oxidoreductase | 15-methyl-3-oxo-hexa-decanoyl-ACP + H+ + NADPH <=> 15-methyl-3-hydroxy-hexa-decanoyl-ACP + NADP+ | cytosol | 1.1.1.100 | C801_RS17560 or C801_RS12725 or C801_RS12400 | -
15-methyl-3-hydroxy-hexa-decanoyl-ACP hydro-lyase | 15-methyl-3-hydroxy-hexa-decanoyl-ACP => 15-methyl-trans-hexa-dec-2-enoyl-ACP + H2O | cytosol | 4.2.1.59 | - | -
15-methyl-trans-hexa-dec-2-enoyl-ACPNAD+ oxidoreductase (A-specific) | 15-methyl-trans-hexa-dec-2-enoyl-ACP + H+ + NADH => 15-methyl-hexa-decanoyl-ACP + NAD+ | cytosol | 1.3.1.9 | C801_RS16365 | -
4-methyl-3-oxo-hexanoyl-ACPmalonyl-[acyl-carrier-protein] C-acyltransferase (decarboxylating) | 2-methylbutanoyl-ACP,2-methylbutyryl-ACP + H+ + Malonyl-[acyl-carrier protein] => 4-methyl-3-oxo-hexanoyl-ACP + acyl carrier protein + CO2 | cytosol | 2.3.1.41 | (C801_RS18025 or C801_RS19555 or C801_RS12415) and C801_RS01150 | -
4-methyl-3-oxo-hexanoyl-ACPNADP+ oxidoreductase | 4-methyl-3-oxo-hexanoyl-ACP + H+ + NADPH <=> 4-methyl-3-hydroxy-hexanoyl-ACP + NADP+ | cytosol | 1.1.1.100 | C801_RS12725 or C801_RS12400 or C801_RS17560 | -
4-methyl-3-hydroxy-hexanoyl-ACP hydro-lyase | 4-methyl-3-hydroxy-hexanoyl-ACP => 4-methyl-trans-hex-2-enoyl-ACP + H2O | cytosol | 4.2.1.59 | - | -
4-methyl-trans-hex-2-enoyl-ACPNAD+ oxidoreductase (A-specific) | 4-methyl-trans-hex-2-enoyl-ACP + H+ + NADH => 4-methyl-hexanoyl-ACP + NAD+ | cytosol | 1.3.1.9 | C801_RS16365 | -
4-methyl-hexanoyl-ACPmalonyl-[acyl-carrier-protein] C-acyltransferase (decarboxylating) | 4-methyl-hexanoyl-ACP + H+ + Malonyl-[acyl-carrier protein] => 6-methyl-3-oxo-octanoyl-ACP + acyl carrier protein + CO2 | cytosol | 2.3.1.41 | (C801_RS18025 or C801_RS12415 or C801_RS19555) and C801_RS01150 | -
6-methyl-3-oxo-octanoyl-ACPNADP+ oxidoreductase | 6-methyl-3-oxo-octanoyl-ACP + H+ + NADPH <=> 6-methyl-3-hydroxy-octanoyl-ACP + NADP+ | cytosol | 1.1.1.100 | C801_RS12725 or C801_RS12400 or C801_RS17560 | -
6-methyl-3-hydroxy-octanoyl-ACP hydro-lyase | 6-methyl-3-hydroxy-octanoyl-ACP => 6-methyl-trans-oct-2-enoyl-ACP + H2O | cytosol | 4.2.1.59 | - | -
6-methyl-trans-oct-2-enoyl-ACPNAD+ oxidoreductase (A-specific) | 6-methyl-trans-oct-2-enoyl-ACP + H+ + NADH => 6-methyl-octanoyl-ACP + NAD+ | cytosol | 1.3.1.9 | C801_RS16365 | -
6-methyl-octanoyl-ACPmalonyl-[acyl-carrier-protein] C-acyltransferase (decarboxylating) | 6-methyl-octanoyl-ACP + H+ + Malonyl-[acyl-carrier protein] => 8-methyl-3-oxo-decanoyl-ACP + acyl carrier protein + CO2 | cytosol | 2.3.1.41 | C801_RS01150 and (C801_RS19555 or C801_RS12415 or C801_RS18025) | -
8-methyl-3-oxo-decanoyl-ACPNADP+ oxidoreductase | 8-methyl-3-oxo-decanoyl-ACP + H+ + NADPH <=> 8-methyl-3-hydroxy-decanoyl-ACP + NADP+ | cytosol | 1.1.1.100 | C801_RS12725 or C801_RS12400 or C801_RS17560 | -
8-methyl-3-hydroxy-decanoyl-ACP hydro-lyase | 8-methyl-3-hydroxy-decanoyl-ACP => 8-methyl-trans-dec-2-enoyl-ACP + H2O | cytosol | 4.2.1.59 | - | -
8-methyl-trans-dec-2-enoyl-ACPNAD+ oxidoreductase (A-specific) | 8-methyl-trans-dec-2-enoyl-ACP + H+ + NADH => 8-methyl-decanoyl-ACP + NAD+ | cytosol | 1.3.1.9 | C801_RS16365 | -
8-methyl-decanoyl-ACPmalonyl-[acyl-carrier-protein] C-acyltransferase (decarboxylating) | 8-methyl-decanoyl-ACP + H+ + Malonyl-[acyl-carrier protein] => 10-methyl-3-oxo-dodecanoyl-ACP + acyl carrier protein + CO2 | cytosol | 2.3.1.41 | (C801_RS18025 or C801_RS19555 or C801_RS12415) and C801_RS01150 | -
10-methyl-3-oxo-dodecanoyl-ACPNADP+ oxidoreductase | 10-methyl-3-oxo-dodecanoyl-ACP + H+ + NADPH <=> 10-methyl-3-hydroxy-dodecanoyl-ACP + NADP+ | cytosol | 1.1.1.100 | C801_RS17560 or C801_RS12725 or C801_RS12400 | -
10-methyl-3-hydroxy-dodecanoyl-ACP hydro-lyase | 10-methyl-3-hydroxy-dodecanoyl-ACP => 10-methyl-trans-dodec-2-enoyl-ACP + H2O | cytosol | 4.2.1.59 | - | -
10-methyl-trans-dodec-2-enoyl-ACPNAD+ oxidoreductase (A-specific) | 10-methyl-trans-dodec-2-enoyl-ACP + H+ + NADH => 10-methyl-dodecanoyl-ACP + NAD+ | cytosol | 1.3.1.9 | C801_RS16365 | -
10-methyl-dodecanoyl-ACPmalonyl-[acyl-carrier-protein] C-acyltransferase (decarboxylating) | 10-methyl-dodecanoyl-ACP + H+ + Malonyl-[acyl-carrier protein] => 12-methyl-3-oxo-tetra-decanoyl-ACP + acyl carrier protein + CO2 | cytosol | 2.3.1.41 | C801_RS01150 and (C801_RS18025 or C801_RS12415 or C801_RS19555) | -
12-methyl-3-oxo-tetra-decanoyl-ACPNADP+ oxidoreductase | 12-methyl-3-oxo-tetra-decanoyl-ACP + H+ + NADPH <=> 12-methyl-3-hydroxy-tetra-decanoyl-ACP + NADP+ | cytosol | 1.1.1.100 | C801_RS17560 or C801_RS12400 or C801_RS12725 | -
12-methyl-3-hydroxy-tetra-decanoyl-ACP hydro-lyase | 12-methyl-3-hydroxy-tetra-decanoyl-ACP => 12-methyl-trans-tetra-dec-2-enoyl-ACP + H2O | cytosol | 4.2.1.59 | - | -
12-methyl-trans-tetra-dec-2-enoyl-ACPNAD+ oxidoreductase (A-specific) | 12-methyl-trans-tetra-dec-2-enoyl-ACP + H+ + NADH => 12-methyl-tetra-decanoyl-ACP + NAD+ | cytosol | 1.3.1.9 | C801_RS16365 | -
12-methyl-tetra-decanoyl-ACPmalonyl-[acyl-carrier-protein] C-acyltransferase (decarboxylating) | 12-methyl-tetra-decanoyl-ACP + H+ + Malonyl-[acyl-carrier protein] => 14-methyl-3-oxo-hexa-decanoyl-ACP + acyl carrier protein + CO2 | cytosol | 2.3.1.41 | C801_RS01150 and (C801_RS19555 or C801_RS12415 or C801_RS18025) | -
14-methyl-3-oxo-hexa-decanoyl-ACPNADP+ oxidoreductase | 14-methyl-3-oxo-hexa-decanoyl-ACP + H+ + NADPH <=> 14-methyl-3-hydroxy-hexa-decanoyl-ACP + NADP+ | cytosol | 1.1.1.100 | C801_RS12400 or C801_RS12725 or C801_RS17560 | -
14-methyl-3-hydroxy-hexa-decanoyl-ACP hydro-lyase | 14-methyl-3-hydroxy-hexa-decanoyl-ACP => 14-methyl-trans-hexa-dec-2-enoyl-ACP + H2O | cytosol | 4.2.1.59 | - | -
14-methyl-trans-hexa-dec-2-enoyl-ACPNAD+ oxidoreductase (A-specific) | 14-methyl-trans-hexa-dec-2-enoyl-ACP + H+ + NADH => 14-methyl-hexa-decanoyl-ACP + NAD+ | cytosol | 1.3.1.9 | C801_RS16365 | -
10-methyl-trans-undec-2-enoyl-ACPNAD+ oxidoreductase (A-specific) | 10-methyl-trans-undec-2-enoyl-ACP + H+ + NADH => 10-methyl-undecanoyl-ACP + NAD+ | cytosol | 1.3.1.9 | C801_RS16365 | -
10-methyl-undecanoyl-ACPmalonyl-[acyl-carrier-protein] C-acyltransferase (decarboxylating) | 10-methyl-undecanoyl-ACP + H+ + Malonyl-[acyl-carrier protein] => 12-methyl-3-oxo-tridecanoyl-ACP + acyl carrier protein + CO2 | cytosol | 2.3.1.41 | (C801_RS18025 or C801_RS12415 or C801_RS19555) and C801_RS01150 | -
12-methyl-3-oxo-tridecanoyl-ACPNADP+ oxidoreductase | 12-methyl-3-oxo-tridecanoyl-ACP + H+ + NADPH <=> 12-methyl-3-hydroxy-tridecanoyl-ACP + NADP+ | cytosol | 1.1.1.100 | C801_RS12400 or C801_RS12725 or C801_RS17560 | -
12-methyl-trans-tridec-2-enoyl-ACPNAD+ oxidoreductase (A-specific) | 12-methyl-trans-tridec-2-enoyl-ACP + H+ + NADH => 12-methyl-tridecanoyl-ACP + NAD+ | cytosol | 1.3.1.9 | C801_RS16365 | -
12-methyl-tridecanoyl-ACPmalonyl-[acyl-carrier-protein] C-acyltransferase (decarboxylating) | 12-methyl-tridecanoyl-ACP + H+ + Malonyl-[acyl-carrier protein] => 14-methyl-3-oxo-pentadecanoyl-ACP + acyl carrier protein + CO2 | cytosol | 2.3.1.41 | (C801_RS19555 or C801_RS12415 or C801_RS18025) and C801_RS01150 | -
14-methyl-3-oxo-pentadecanoyl-ACPNADP+ oxidoreductase | 14-methyl-3-oxo-pentadecanoyl-ACP + H+ + NADPH <=> 14-methyl-3-hydroxy-pentadecanoyl-ACP + NADP+ | cytosol | 1.1.1.100 | C801_RS17560 or C801_RS12725 or C801_RS12400 | -
14-methyl-trans-pentadec-2-enoyl-ACPNAD+ oxidoreductase (A-specific) | 14-methyl-trans-pentadec-2-enoyl-ACP + H+ + NADH => 14-methyl-pentadecanoyl-ACP + NAD+ | cytosol | 1.3.1.9 | C801_RS16365 | -
enoyl-[acyl-carrier-protein] reductase (NADH) (n-C16:0) | H+ + NADH + trans-Hexadec-2-enoyl-[acyl-carrier protein] => NAD+ + Palmitoyl-ACP (n-C16:0ACP) | cytosol | 1.3.1.9 | C801_RS16365 | -
3-oxoacyl-[acyl-carrier-protein] synthase (n-C18:0) | H+ + Malonyl-[acyl-carrier protein] + Palmitoyl-ACP (n-C16:0ACP) => 3-Oxooctadecanoyl-[acyl-carrier protein] + acyl carrier protein + CO2 | cytosol | 2.3.1.41 | (C801_RS18025 or C801_RS12415 or C801_RS19555) and C801_RS01150 | -
3-oxoacyl-[acyl-carrier-protein] reductase (n-C18:0) | 3-Oxooctadecanoyl-[acyl-carrier protein] + H+ + NADPH <=> (R)-3-Hydroxyoctadecanoyl-[acyl-carrier protein] + NADP+ | cytosol | 1.1.1.100 | C801_RS12725 or C801_RS12400 or C801_RS17560 | -
enoyl-[acyl-carrier-protein] reductase (NADH) (n-C18:0) | H+ + NADH + trans-octadec-2-enoyl-[acyl-carrier protein] => NAD+ + Octadecanoyl-ACP (n-C18:0ACP) | cytosol | 1.3.1.9 | C801_RS16365 | -
4-methyl-trans-pent-2-enoyl-ACPNAD+ oxidoreductase (A-specific) | 4-methyl-trans-pent-2-enoyl-ACP + H+ + NADH => 4-methyl-pentanoyl-ACP + NAD+ | cytosol | 1.3.1.9 | C801_RS16365 | -
4-methyl-pentanoyl-ACPmalonyl-[acyl-carrier-protein] C-acyltransferase (decarboxylating) | 4-methyl-pentanoyl-ACP + H+ + Malonyl-[acyl-carrier protein] => 6-methyl-3-oxo-heptanoyl-ACP + acyl carrier protein + CO2 | cytosol | 2.3.1.41 | C801_RS01150 and (C801_RS12415 or C801_RS19555 or C801_RS18025) | -
6-methyl-3-oxo-heptanoyl-ACPNADP+ oxidoreductase | 6-methyl-3-oxo-heptanoyl-ACP + H+ + NADPH <=> 6-methyl-3-hydroxy-heptanoyl-ACP + NADP+ | cytosol | 1.1.1.100 | C801_RS12725 or C801_RS12400 or C801_RS17560 | -
6-methyl-trans-hept-2-enoyl-ACPNAD+ oxidoreductase (A-specific) | 6-methyl-trans-hept-2-enoyl-ACP + H+ + NADH => 6-methyl-heptanoyl-ACP + NAD+ | cytosol | 1.3.1.9 | C801_RS16365 | -
6-methyl-heptanoyl-ACPmalonyl-[acyl-carrier-protein] C-acyltransferase (decarboxylating) | 6-methyl-heptanoyl-ACP + H+ + Malonyl-[acyl-carrier protein] => 8-methyl-3-oxo-nonanoyl-ACP + acyl carrier protein + CO2 | cytosol | 2.3.1.41 | C801_RS01150 and (C801_RS18025 or C801_RS19555 or C801_RS12415) | -
8-methyl-3-oxo-nonanoyl-ACPNADP+ oxidoreductase | 8-methyl-3-oxo-nonanoyl-ACP + H+ + NADPH <=> 8-methyl-3-hydroxy-nonanoyl-ACP + NADP+ | cytosol | 1.1.1.100 | C801_RS17560 or C801_RS12400 or C801_RS12725 | -
8-methyl-trans-non-2-enoyl-ACPNAD+ oxidoreductase (A-specific) | 8-methyl-trans-non-2-enoyl-ACP + H+ + NADH => 8-methyl-nonanoyl-ACP + NAD+ | cytosol | 1.3.1.9 | C801_RS16365 | -
8-methyl-nonanoyl-ACPmalonyl-[acyl-carrier-protein] C-acyltransferase (decarboxylating) | 8-methyl-nonanoyl-ACP + H+ + Malonyl-[acyl-carrier protein] => 10-methyl-3-oxo-undecanoyl-ACP + acyl carrier protein + CO2 | cytosol | 2.3.1.41 | C801_RS01150 and (C801_RS18025 or C801_RS19555 or C801_RS12415) | -
10-methyl-3-oxo-undecanoyl-ACPNADP+ oxidoreductase | 10-methyl-3-oxo-undecanoyl-ACP + H+ + NADPH <=> 10-methyl-3-hydroxy-undecanoyl-ACP + NADP+ | cytosol | 1.1.1.100 | C801_RS12725 or C801_RS12400 or C801_RS17560 | -
Fatty-Acid- Coenzyme A Ligase (Tetradecanoate) | ATP + CoA + tetradecanoate (n-C14:0) => AMP + Diphosphate + Tetradecanoyl-CoA (n-C14:0CoA) | cytosol | 6.2.1.3 | C801_RS14605 or C801_RS12405 or QWU49_RS00355 [WP_008664099.1] or C801_RS11985 or C801_RS03060 or C801_RS08450 or C801_RS03810 or QWU49_RS12080 [WP_005828046.1] | -
C160 Fatty Acid Activation | ATP + CoA + Hexadecanoate (n-C16:0) => AMP + Palmitoyl-CoA (n-C16:0CoA) + Diphosphate | cytosol | 6.2.1.3 | QWU49_RS00355 [WP_008664099.1] or C801_RS14605 or C801_RS12405 or C801_RS11985 or C801_RS08450 or C801_RS03060 or QWU49_RS12080 [WP_005828046.1] or C801_RS03810 | -
Fatty-Acid- Coenzyme A Ligase (Hexadecenoate) | ATP + CoA + Hexadecenoate (n-C16:1) <=> AMP + Hexadecenoyl-CoA (n-C16:1CoA) + Diphosphate | cytosol | - | C801_RS03810 or QWU49_RS12080 [WP_005828046.1] or C801_RS03060 or C801_RS08450 or C801_RS11985 or C801_RS14605 or C801_RS12405 or QWU49_RS00355 [WP_008664099.1] | -
C180 Fatty Acid Activation | ATP + CoA + octadecanoate (n-C18:0) => AMP + Diphosphate + Stearoyl-CoA (n-C18:0CoA) | cytosol | 6.2.1.3 | C801_RS03060 or C801_RS08450 or C801_RS03810 or QWU49_RS12080 [WP_005828046.1] or C801_RS12405 or C801_RS14605 or QWU49_RS00355 [WP_008664099.1] or C801_RS11985 | -
C181 Fatty Acid Activation | ATP + CoA + octadecenoate (n-C18:1) => AMP + Octadecenoyl-CoA (n-C18:1CoA) + Diphosphate | cytosol | 6.2.1.3 | QWU49_RS12080 [WP_005828046.1] or C801_RS03810 or C801_RS08450 or C801_RS03060 or C801_RS11985 or QWU49_RS00355 [WP_008664099.1] or C801_RS14605 or C801_RS12405 | -
fatty-acid--CoA ligase (ANTEISO15) | ATP + CoA + Fatty acid (Anteiso-C15:0) <=> fa4coa,Anteiso-C15:0 CoA Anteisopentadecanoyl-CoA + AMP + Diphosphate | cytosol | 6.2.1.3 | C801_RS11985 or C801_RS14605 or C801_RS12405 or QWU49_RS00355 [WP_008664099.1] or C801_RS03810 or QWU49_RS12080 [WP_005828046.1] or C801_RS03060 or C801_RS08450 | -
fatty-acid--CoA ligase (ANTEISO17) | ATP + CoA + Fatty acid (Anteiso-C17:0) <=> fa12coa,Anteiso-C17:0 CoA Anteisoheptadecanoyl-CoA + AMP + Diphosphate | cytosol | 6.2.1.3 | C801_RS03810 or QWU49_RS12080 [WP_005828046.1] or C801_RS03060 or C801_RS08450 or C801_RS11985 or C801_RS14605 or C801_RS12405 or QWU49_RS00355 [WP_008664099.1] | -
fatty-acid--CoA ligase (ISO14) | ATP + CoA + Fatty acid (Iso-C14:0) <=> AMP + fa1coa,Iso-C14:0 CoA Isotetradecanoyl-CoA + Diphosphate | cytosol | 6.2.1.3 | C801_RS11985 or C801_RS12405 or C801_RS14605 or QWU49_RS00355 [WP_008664099.1] or C801_RS03810 or QWU49_RS12080 [WP_005828046.1] or C801_RS03060 or C801_RS08450 | -
fatty-acid--CoA ligase (ISO15) | ATP + CoA + Fatty acid (Iso-C15:0) <=> AMP + fa3coa,Iso-C15:0 CoA Isopentadecanoyl-CoA + Diphosphate | cytosol | 6.2.1.3 | C801_RS03810 or QWU49_RS12080 [WP_005828046.1] or C801_RS03060 or C801_RS08450 or C801_RS11985 or C801_RS14605 or C801_RS12405 or QWU49_RS00355 [WP_008664099.1] | -
fatty-acid--CoA ligase (ISO16) | ATP + CoA + Fatty acid (iso-C16:0) <=> AMP + fa6coa,Iso-C16:0 CoA Isohexadecanoyl-CoA + Diphosphate | cytosol | 6.2.1.3 | C801_RS08450 or C801_RS03060 or QWU49_RS12080 [WP_005828046.1] or C801_RS03810 or QWU49_RS00355 [WP_008664099.1] or C801_RS14605 or C801_RS12405 or C801_RS11985 | -
fatty-acid--CoA ligase (ISO17) | ATP + CoA + Fatty acid (Iso-C17:0) <=> AMP + fa11coa, Iso-C17:0 CoA Isoheptadecanoyl-CoA + Diphosphate | cytosol | 6.2.1.3 | C801_RS11985 or C801_RS14605 or C801_RS12405 or QWU49_RS00355 [WP_008664099.1] or C801_RS03810 or QWU49_RS12080 [WP_005828046.1] or C801_RS03060 or C801_RS08450 | -
beta-ketoacyl-ACP synthase | Acetyl-ACP + H+ + Malonyl-[acyl-carrier protein] => acyl carrier protein + Acetoacetyl-ACP + CO2 | cytosol | 2.3.1.41 | ((C801_RS18025 or C801_RS19555 or C801_RS12415) and C801_RS01150) or C801_RS09435 | -
3-oxoacyl-[acyl-carrier-protein] reductase (n-C4:0) | Acetoacetyl-ACP + H+ + NADPH <=> (3R)-3-Hydroxyacyl-[acyl-carrier protein] + NADP+ | cytosol | 1.1.1.100 | C801_RS12400 or C801_RS12725 or C801_RS17560 | -
3-hydroxyacyl-[acyl-carrier-protein] dehydratase (n-C4:0) | (3R)-3-Hydroxyacyl-[acyl-carrier protein] => But-2-enoyl-[acyl-carrier protein] + H2O | cytosol | 4.2.1.59 | - | -
enoyl-[acyl-carrier-protein] reductase (NADH) (n-C4:0) | But-2-enoyl-[acyl-carrier protein] + H+ + NADH => Butyryl-ACP (n-C4:0ACP) + NAD+ | cytosol | 1.3.1.9 | C801_RS16365 | -
3-oxoacyl-[acyl-carrier-protein] synthase (n-C6:0) | Butyryl-ACP (n-C4:0ACP) + H+ + Malonyl-[acyl-carrier protein] => 3-Oxohexanoyl-[acyl-carrier protein] + acyl carrier protein + CO2 | cytosol | 2.3.1.41 | ((C801_RS18025 or C801_RS12415 or C801_RS19555) and C801_RS01150) or C801_RS09435 | -
3-oxoacyl-[acyl-carrier-protein] reductase (n-C6:0) | 3-Oxohexanoyl-[acyl-carrier protein] + H+ + NADPH <=> (R)-3-Hydroxyhexanoyl-[acyl-carrier protein] + NADP+ | cytosol | 1.1.1.100 | C801_RS12400 or C801_RS12725 or C801_RS17560 | -
3-hydroxyacyl-[acyl-carrier-protein] dehydratase (n-C6:0) | (R)-3-Hydroxyhexanoyl-[acyl-carrier protein] => H2O + trans-Hex-2-enoyl-[acyl-carrier protein] | cytosol | 4.2.1.59 | - | -
enoyl-[acyl-carrier-protein] reductase (NADH) (n-C6:0) | H+ + NADH + trans-Hex-2-enoyl-[acyl-carrier protein] => Hexanoyl-ACP (n-C6:0ACP) + NAD+ | cytosol | 1.3.1.9 | C801_RS16365 | -
3-oxoacyl-[acyl-carrier-protein] synthase (n-C8:0) | H+ + Hexanoyl-ACP (n-C6:0ACP) + Malonyl-[acyl-carrier protein] => 3-Oxooctanoyl-[acyl-carrier protein] + acyl carrier protein + CO2 | cytosol | 2.3.1.41 | (C801_RS01150 and (C801_RS18025 or C801_RS12415 or C801_RS19555)) or C801_RS09435 | -
3-oxoacyl-[acyl-carrier-protein] reductase (n-C8:0) | 3-Oxooctanoyl-[acyl-carrier protein] + H+ + NADPH <=> (R)-3-Hydroxyoctanoyl-[acyl-carrier protein] + NADP+ | cytosol | 1.1.1.100 | C801_RS12400 or C801_RS12725 or C801_RS17560 | -
3-hydroxyacyl-[acyl-carrier-protein] dehydratase (n-C8:0) | (R)-3-Hydroxyoctanoyl-[acyl-carrier protein] => H2O + trans-Oct-2-enoyl-[acyl-carrier protein] | cytosol | 4.2.1.59 | - | -
enoyl-[acyl-carrier-protein] reductase (NADH) (n-C8:0) | H+ + NADH + trans-Oct-2-enoyl-[acyl-carrier protein] => NAD+ + Octanoyl-ACP (n-C8:0ACP) | cytosol | 1.3.1.9 | C801_RS16365 | -
3-oxoacyl-[acyl-carrier-protein] synthase (n-C10:0) | H+ + Malonyl-[acyl-carrier protein] + Octanoyl-ACP (n-C8:0ACP) => 3-Oxodecanoyl-[acyl-carrier protein] + acyl carrier protein + CO2 | cytosol | 2.3.1.41 | (C801_RS01150 and (C801_RS12415 or C801_RS19555 or C801_RS18025)) or C801_RS09435 | -
3-oxoacyl-[acyl-carrier-protein] reductase (n-C10:0) | 3-Oxodecanoyl-[acyl-carrier protein] + H+ + NADPH <=> (R)-3-Hydroxydecanoyl-[acyl-carrier protein] + NADP+ | cytosol | 1.1.1.100 | C801_RS12400 or C801_RS12725 or C801_RS17560 | -
3-hydroxyacyl-[acyl-carrier-protein] dehydratase (n-C10:0) | (R)-3-Hydroxydecanoyl-[acyl-carrier protein] => H2O + trans-Dec-2-enoyl-[acyl-carrier protein] | cytosol | 4.2.1.59 | - | -
enoyl-[acyl-carrier-protein] reductase (NADH) (n-C10:0) | H+ + NADH + trans-Dec-2-enoyl-[acyl-carrier protein] => Decanoyl-ACP (n-C10:0ACP) + NAD+ | cytosol | 1.3.1.9 | C801_RS16365 | -
3-oxoacyl-[acyl-carrier-protein] synthase (n-C12:0) | Decanoyl-ACP (n-C10:0ACP) + H+ + Malonyl-[acyl-carrier protein] => 3-Oxododecanoyl-[acyl-carrier protein] + acyl carrier protein + CO2 | cytosol | 2.3.1.41 | ((C801_RS18025 or C801_RS19555 or C801_RS12415) and C801_RS01150) or C801_RS09435 | -
3-oxoacyl-[acyl-carrier-protein] reductase (n-C12:0) | 3-Oxododecanoyl-[acyl-carrier protein] + H+ + NADPH <=> (R)-3-Hydroxydodecanoyl-[acyl-carrier protein] + NADP+ | cytosol | 1.1.1.100 | C801_RS12400 or C801_RS12725 or C801_RS17560 | -
3-hydroxyacyl-[acyl-carrier-protein] dehydratase (n-C12:0) | (R)-3-Hydroxydodecanoyl-[acyl-carrier protein] => H2O + trans-Dodec-2-enoyl-[acyl-carrier protein] | cytosol | 4.2.1.59 | - | -
enoyl-[acyl-carrier-protein] reductase (NADH) (n-C12:0) | H+ + NADH + trans-Dodec-2-enoyl-[acyl-carrier protein] => Dodecanoyl-ACP (n-C12:0ACP) + NAD+ | cytosol | 1.3.1.9 | C801_RS16365 | -
3-oxoacyl-[acyl-carrier-protein] synthase (n-C14:0) | Dodecanoyl-ACP (n-C12:0ACP) + H+ + Malonyl-[acyl-carrier protein] => 3-Oxotetradecanoyl-[acyl-carrier protein] + acyl carrier protein + CO2 | cytosol | 2.3.1.41 | (C801_RS01150 and (C801_RS12415 or C801_RS19555 or C801_RS18025)) or C801_RS09435 | -
3-oxoacyl-[acyl-carrier-protein] reductase (n-C14:0) | 3-Oxotetradecanoyl-[acyl-carrier protein] + H+ + NADPH <=> (R)-3-Hydroxytetradecanoyl-[acyl-carrier protein] + NADP+ | cytosol | 1.1.1.100 | C801_RS17560 or C801_RS12725 or C801_RS12400 | -
3-hydroxyacyl-[acyl-carrier-protein] dehydratase (n-C14:0) | (R)-3-Hydroxytetradecanoyl-[acyl-carrier protein] => H2O + trans-Tetradec-2-enoyl-[acyl-carrier protein] | cytosol | 4.2.1.59 | - | -
enoyl-[acyl-carrier-protein] reductase (NADH) (n-C14:0) | H+ + NADH + trans-Tetradec-2-enoyl-[acyl-carrier protein] => Myristoyl-ACP (n-C14:0ACP) + NAD+ | cytosol | 1.3.1.9 | C801_RS16365 | -
3-oxoacyl-[acyl-carrier-protein] synthase (n-C16:0) | H+ + Malonyl-[acyl-carrier protein] + Myristoyl-ACP (n-C14:0ACP) => 3-Oxohexadecanoyl-[acyl-carrier protein] + acyl carrier protein + CO2 | cytosol | 2.3.1.41 | (C801_RS01150 and (C801_RS18025 or C801_RS19555 or C801_RS12415)) or C801_RS09435 | -
3-oxoacyl-[acyl-carrier-protein] reductase (n-C16:0) | 3-Oxohexadecanoyl-[acyl-carrier protein] + H+ + NADPH <=> R-3-hydroxypalmitoyl-[acyl-carrier protein] + NADP+ | cytosol | 1.1.1.100 | C801_RS17560 or C801_RS12725 or C801_RS12400 | -
Palmitoyl Coenzyme A Hydrolase | arachidyl coenzyme A + H2O <=> arachidate + CoA + H+ | cytosol | - | C801_RS08730 | -

Genes: C801_RS12400, C801_RS12725, C801_RS17560, C801_RS01150, C801_RS12415, C801_RS19555, C801_RS18025, C801_RS09435, C801_RS16365, C801_RS14605, C801_RS12405, QWU49_RS00355, C801_RS11985, C801_RS03060, C801_RS08450, C801_RS03810, QWU49_RS12080, C801_RS08730

Subsystem: Fatty acid synthesis